AGORA2 Escherichia coli P0302308 2: Transport, periplasmatic (part 3 of 6)
Organism: Escherichia coli P0302308 2
1141 reactions.

372. crotonobetaine diffusion extracellular to periplasm (CTBTtex)
   crotonobetaine [extracellular space] ⇌ crotonobetaine [periplasm]

373. Crotonobetaine transport, periplasmatic (CTBTtpp)
   crotonobetaine [cytosol] → crotonobetaine [periplasm]

374. Cu2+ diffusion extracellular to periplasm (CU2tex)
   Cu2+ [extracellular space] ⇌ Cu2+ [periplasm]

375. Copper transport via ABC system, periplasmatic (Cuabcpp)
   ATP [cytosol] + Cu2+ [periplasm] + H2O [cytosol] → ADP [cytosol] + Cu2+ [cytosol] + H+ [cytosol] + phosphate [cytosol]

376. Copper export via ATPase, periplasmatic (Cut1pp)
   ATP [cytosol] + Cu2+ [cytosol] + H2O [cytosol] → ADP [cytosol] + Cu2+ [periplasm] + H+ [cytosol] + phosphate [cytosol]

377. cerivastatin-M1-glucuronide diffusion extracellular to periplasm (CVM1GLUCtex)
   cerivastatin-M1-glucuronide [extracellular space] ⇌ cerivastatin-M1-glucuronide [periplasm]

378. Glucuronate transport in via proton symport cerivastatin-M1-glucuronide, periplasmatic (CVM1GLUCt2pp)
   cerivastatin-M1-glucuronide [periplasm] + H+ [periplasm] → cerivastatin-M1-glucuronide [cytosol] + H+ [cytosol]

379. cerivastatin-M23-glucuronide diffusion extracellular to periplasm (CVM23GLUCtex)
   cerivastatin-M23-glucuronide [extracellular space] ⇌ cerivastatin-M23-glucuronide [periplasm]

380. Glucuronate transport in via proton symport cerivastatin-M23-glucuronide, periplasmatic (CVM23GLUCt2pp)
   cerivastatin-M23-glucuronide [periplasm] + H+ [periplasm] → cerivastatin-M23-glucuronide [cytosol] + H+ [cytosol]

381. Cyanate diffusion extracellular to periplasm (CYNTtex)
   Cyanate [extracellular space] ⇌ Cyanate [periplasm]

382. Cyanate transport via proton symport, periplasmatic (CYNTt2pp)
   Cyanate [periplasm] + H+ [periplasm] → Cyanate [cytosol] + H+ [cytosol]

383. L-cysteine diffusion extracellular to periplasm (CYS_Ltex)
   L-cysteine [extracellular space] ⇌ L-cysteine [periplasm]

384. Cytidine diffusion extracellular to periplasm (CYTDtex)
   Cytidine [extracellular space] ⇌ Cytidine [periplasm]

385. cytidine transport in via proton symport, periplasmatic (CYTDt2pp)
   Cytidine [periplasm] + H+ [periplasm] → Cytidine [cytosol] + H+ [cytosol]

386. Cytidine Transport in via Sodium Symport, periplasmatic (CYTDt4pp)
   Cytidine [periplasm] + Sodium [periplasm] → Cytidine [cytosol] + Sodium [cytosol]

387. Clonazepam diffusion extracellular to periplasm (CZPtex)
   Clonazepam [extracellular space] ⇌ Clonazepam [periplasm]

388. Deaminated Amiodarone Glucuronide (M14) diffusion extracellular to periplasm (DAA_GLCtex)
   Deaminated Amiodarone Glucuronide (M14) [extracellular space] ⇌ Deaminated Amiodarone Glucuronide (M14) [periplasm]

389. Glucuronate transport in via proton symport Deaminated Amiodarone Glucuronide (M14), periplasmatic (DAA_GLCt2pp)
   Deaminated Amiodarone Glucuronide (M14) [periplasm] + H+ [periplasm] → Deaminated Amiodarone Glucuronide (M14) [cytosol] + H+ [cytosol]

390. beta-glucuronidase reaction product export Deaminated Amiodarone (M5), periplasmatic (DAAtepp)
   Deaminated Amiodarone (M5) [cytosol] → Deaminated Amiodarone (M5) [periplasm]

391. Deaminated Amiodarone (M5) diffusion extracellular to periplasm (DAAtex)
   Deaminated Amiodarone (M5) [extracellular space] ⇌ Deaminated Amiodarone (M5) [periplasm]

392. 2-deoxyadenosine diffusion extracellular to periplasm (DAD_2tex)
   2-deoxyadenosine [extracellular space] ⇌ 2-deoxyadenosine [periplasm]

393. deoxyadenosine transport in via proton symport reversible, periplasmatic (DADNt2rpp)
   2-deoxyadenosine [periplasm] + H+ [periplasm] ⇌ 2-deoxyadenosine [cytosol] + H+ [cytosol]

394. Diclofenac Acyl Glucuronide diffusion extracellular to periplasm (DCF_GLCtex)
   Diclofenac Acyl Glucuronide [extracellular space] ⇌ Diclofenac Acyl Glucuronide [periplasm]

395. Glucuronate transport in via proton symport Diclofenac Acyl Glucuronide, periplasmatic (DCF_GLCt2pp)
   Diclofenac Acyl Glucuronide [periplasm] + H+ [periplasm] → Diclofenac Acyl Glucuronide [cytosol] + H+ [cytosol]

396. beta-glucuronidase reaction product export Diclofenac, periplasmatic (DCFtepp)
   Diclofenac [cytosol] → Diclofenac [periplasm]

397. Diclofenac diffusion extracellular to periplasm (DCFtex)
   Diclofenac [extracellular space] ⇌ Diclofenac [periplasm]

398. Deoxycytidine diffusion extracellular to periplasm (DCYTtex)
   Deoxycytidine [extracellular space] ⇌ Deoxycytidine [periplasm]

399. deoxycytidine transport in via proton symport reversible, periplasmatic (DCYTt2rpp)
   Deoxycytidine [periplasm] + H+ [periplasm] ⇌ Deoxycytidine [cytosol] + H+ [cytosol]

400. Di-N-Desethylamiodarone Glucuronide Conjugate (DDEA_Glc)  diffusion extracellular to periplasm (DDEA_GLCtex)
   Di-N-Desethylamiodarone Glucuronide Conjugate (DDEA_Glc) [extracellular space] ⇌ Di-N-Desethylamiodarone Glucuronide Conjugate (DDEA_Glc) [periplasm]

401. Glucuronate transport in via proton symport Di-N-Desethylamiodarone Glucuronide Conjugate (DDEA_Glc), periplasmatic (DDEA_GLCt2pp)
   Di-N-Desethylamiodarone Glucuronide Conjugate (DDEA_Glc) [periplasm] + H+ [periplasm] → Di-N-Desethylamiodarone Glucuronide Conjugate (DDEA_Glc) [cytosol] + H+ [cytosol]

402. beta-glucuronidase reaction product export Di-N-Desethylamiodarone (DDEA), periplasmatic (DDEAtepp)
   Di-N-Desethylamiodarone (DDEA) [cytosol] → Di-N-Desethylamiodarone (DDEA) [periplasm]

403. Di-N-Desethylamiodarone (DDEA)  diffusion extracellular to periplasm (DDEAtex)
   Di-N-Desethylamiodarone (DDEA) [extracellular space] ⇌ Di-N-Desethylamiodarone (DDEA) [periplasm]

404. Desmethylastemozole Glucuronide diffusion extracellular to periplasm (DES_ASTZL_GLCtex)
   Desmethylastemozole Glucuronide [extracellular space] ⇌ Desmethylastemozole Glucuronide [periplasm]

405. Glucuronate transport in via proton symport Desmethylastemozole Glucuronide, periplasmatic (DES_ASTZL_GLCt2pp)
   Desmethylastemozole Glucuronide [periplasm] + H+ [periplasm] → Desmethylastemozole Glucuronide [cytosol] + H+ [cytosol]

406. beta-glucuronidase reaction product export Desmethylastemizole, periplasmatic (DES_ASTZLtepp)
   Desmethylastemizole [cytosol] → Desmethylastemizole [periplasm]

407. Desmethylastemizole diffusion extracellular to periplasm (DES_ASTZLtex)
   Desmethylastemizole [extracellular space] ⇌ Desmethylastemizole [periplasm]

408. Gemcitabine diffusion extracellular to periplasm (DFDCYTDtex)
   Gemcitabine [extracellular space] ⇌ Gemcitabine [periplasm]

409. Cytidine Deaminase (Gemcitabine), periplasmatic (DFDCYTDDepp)
   Gemcitabine + H2O + H+ → 2,2-Difluorodeoxyuridine + Ammonium  (periplasm)

410. 2,2-Difluorodeoxyuridine diffusion extracellular to periplasm (DFDURItex)
   2,2-Difluorodeoxyuridine [extracellular space] ⇌ 2,2-Difluorodeoxyuridine [periplasm]

411. Deoxyguanosine diffusion extracellular to periplasm (DGSNtex)
   Deoxyguanosine [extracellular space] ⇌ Deoxyguanosine [periplasm]

412. deoxyguanosine transport in via proton symport, periplasmatic (DGSNt2pp)
   Deoxyguanosine [periplasm] + H+ [periplasm] → Deoxyguanosine [cytosol] + H+ [cytosol]

413. 5,6-Dihydro-5-fluorouracil diffusion extracellular to periplasm (DH5FURAtex)
   5,6-Dihydro-5-fluorouracil [extracellular space] ⇌ 5,6-Dihydro-5-fluorouracil [periplasm]

414. 5,6-Dihydro 5-Fluoro Uracil Transport via Faciliated Diffusion, periplasmatic (DH5FURAtpp)
   5,6-Dihydro-5-fluorouracil [periplasm] ⇌ 5,6-Dihydro-5-fluorouracil [cytosol]

415. 2,3-dihydroxicinnamic acid diffusion extracellular to periplasm (DHCINNMtex)
   2,3-dihydroxicinnamic acid [extracellular space] ⇌ 2,3-dihydroxicinnamic acid [periplasm]

416. 2,3-dihydroxicinnamic acid transport in via proton symport reversible, periplasmatic (DHCINNMt2rpp)
   2,3-dihydroxicinnamic acid [periplasm] + H+ [periplasm] ⇌ 2,3-dihydroxicinnamic acid [cytosol] + H+ [cytosol]

417. 3-(2,3-Dihydroxyphenyl)propanoate diffusion extracellular to periplasm (DHPPPNtex)
   3-(2,3-Dihydroxyphenyl)propanoate [extracellular space] ⇌ 3-(2,3-Dihydroxyphenyl)propanoate [periplasm]

418. 3-(2,3-Dihydroxyphenyl)propanoate transport in via proton symport reversible, periplasmatic (DHPPPNt2rpp)
   3-(2,3-Dihydroxyphenyl)propanoate [periplasm] + H+ [periplasm] ⇌ 3-(2,3-Dihydroxyphenyl)propanoate [cytosol] + H+ [cytosol]

419. Digoxin 16-Glucuronide diffusion extracellular to periplasm (DIGOXIN_GLCtex)
   Digoxin 16-Glucuronide [extracellular space] ⇌ Digoxin 16-Glucuronide [periplasm]

420. Glucuronate transport in via proton symport Digoxin 16-Glucuronide, periplasmatic (DIGOXIN_GLCt2pp)
   Digoxin 16-Glucuronide [periplasm] + H+ [periplasm] → Digoxin 16-Glucuronide [cytosol] + H+ [cytosol]

421. beta-glucuronidase reaction product export Digoxin, periplasmatic (DIGOXINtepp)
   Digoxin [cytosol] → Digoxin [periplasm]

422. Digoxin diffusion extracellular to periplasm (DIGOXINtex)
   Digoxin [extracellular space] ⇌ Digoxin [periplasm]

423. Deoxyinosine diffusion extracellular to periplasm (DINtex)
   Deoxyinosine [extracellular space] ⇌ Deoxyinosine [periplasm]

424. deoxyinosine transport in via proton symport, periplasmatic (DINSt2pp)
   Deoxyinosine [periplasm] + H+ [periplasm] → Deoxyinosine [cytosol] + H+ [cytosol]

425. Deleobuvir Glucuronide diffusion extracellular to periplasm (DLB_GLCtex)
   Deleobuvir Glucuronide [extracellular space] ⇌ Deleobuvir Glucuronide [periplasm]

426. Glucuronate transport in via proton symport Deleobuvir Glucuronide, periplasmatic (DLB_GLCt2pp)
   Deleobuvir Glucuronide [periplasm] + H+ [periplasm] → Deleobuvir Glucuronide [cytosol] + H+ [cytosol]

427. beta-glucuronidase reaction product export Deleobuvir, periplasmatic (DLBtepp)
   Deleobuvir [cytosol] → Deleobuvir [periplasm]

428. Deleobuvir diffusion extracellular to periplasm (DLBtex)
   Deleobuvir [extracellular space] ⇌ Deleobuvir [periplasm]

429. Dimethylamine diffusion extracellular to periplasm (DMAtex)
   Dimethylamine [extracellular space] ⇌ Dimethylamine [periplasm]

430. Dimethylamine transport via proton symport, reversible, periplasmatic (DMAt2rpp)
   Dimethylamine [periplasm] + H+ [periplasm] ⇌ Dimethylamine [cytosol] + H+ [cytosol]

431. Dimethyl sulfoxide diffusion extracellular to periplasm (DMSOtex)
   Dimethyl sulfoxide [extracellular space] ⇌ Dimethyl sulfoxide [periplasm]

432. Dimethyl sulfide diffusion extracellular to periplasm (DMStex)
   Dimethyl sulfide [extracellular space] ⇌ Dimethyl sulfide [periplasm]

433. beta-glucuronidase reaction product export 5-O-Desmethyl Donepezil, periplasmatic (DNPZ_5DEStepp)
   5-O-Desmethyl Donepezil [cytosol] → 5-O-Desmethyl Donepezil [periplasm]

434. 5-O-Desmethyl Donepezil diffusion extracellular to periplasm (DNPZ_5DEStex)
   5-O-Desmethyl Donepezil [extracellular space] ⇌ 5-O-Desmethyl Donepezil [periplasm]

435. beta-glucuronidase reaction product export 6-O-Desmethyldonepezil, periplasmatic (DNPZ_6DEStepp)
   6-O-Desmethyldonepezil [cytosol] → 6-O-Desmethyldonepezil [periplasm]

436. 6-O-Desmethyldonepezil diffusion extracellular to periplasm (DNPZ_6DEStex)
   6-O-Desmethyldonepezil [extracellular space] ⇌ 6-O-Desmethyldonepezil [periplasm]

437. Donepezil Metabolite M11 diffusion extracellular to periplasm (DNPZ_M11tex)
   Donepezil Metabolite M11 [extracellular space] ⇌ Donepezil Metabolite M11 [periplasm]

438. Glucuronate transport in via proton symport Donepezil Metabolite M11, periplasmatic (DNPZ_M11t2pp)
   Donepezil Metabolite M11 [periplasm] + H+ [periplasm] → Donepezil Metabolite M11 [cytosol] + H+ [cytosol]

439. Donepezil Metabolite M12 diffusion extracellular to periplasm (DNPZ_M12tex)
   Donepezil Metabolite M12 [extracellular space] ⇌ Donepezil Metabolite M12 [periplasm]

440. Glucuronate transport in via proton symport Donepezil Metabolite M12, periplasmatic (DNPZ_M12t2pp)
   Donepezil Metabolite M12 [periplasm] + H+ [periplasm] → Donepezil Metabolite M12 [cytosol] + H+ [cytosol]

441. Donepezil Metabolite M13 diffusion extracellular to periplasm (DNPZ_M13tex)
   Donepezil Metabolite M13 [extracellular space] ⇌ Donepezil Metabolite M13 [periplasm]

442. Glucuronate transport in via proton symport Donepezil Metabolite M13, periplasmatic (DNPZ_M13t2pp)
   Donepezil Metabolite M13 [periplasm] + H+ [periplasm] → Donepezil Metabolite M13 [cytosol] + H+ [cytosol]

443. Donepezil Metabolite M14 diffusion extracellular to periplasm (DNPZ_M14tex)
   Donepezil Metabolite M14 [extracellular space] ⇌ Donepezil Metabolite M14 [periplasm]

444. Glucuronate transport in via proton symport Donepezil Metabolite M14, periplasmatic (DNPZ_M14t2pp)
   Donepezil Metabolite M14 [periplasm] + H+ [periplasm] → Donepezil Metabolite M14 [cytosol] + H+ [cytosol]

445. beta-glucuronidase reaction product export Donepezil Metabolite M9, periplasmatic (DNPZ_M9tepp)
   Donepezil Metabolite M9 [cytosol] → Donepezil Metabolite M9 [periplasm]

446. Donepezil Metabolite M9 diffusion extracellular to periplasm (DNPZ_M9tex)
   Donepezil Metabolite M9 [extracellular space] ⇌ Donepezil Metabolite M9 [periplasm]

447. Etravarine Dihydroxylated Glucuronide diffusion extracellular to periplasm (DOH_ETR_GLCtex)
   Etravarine Dihydroxylated Glucuronide [extracellular space] ⇌ Etravarine Dihydroxylated Glucuronide [periplasm]

448. Glucuronate transport in via proton symport Etravarine Dihydroxylated Glucuronide, periplasmatic (DOH_ETR_GLCt2pp)
   Etravarine Dihydroxylated Glucuronide [periplasm] + H+ [periplasm] → Etravarine Dihydroxylated Glucuronide [cytosol] + H+ [cytosol]

449. beta-glucuronidase reaction product export Etravarine Dihydroxylated (M4  M5  M6), periplasmatic (DOH_ETRtepp)
   Etravarine Dihydroxylated (M4, M5, M6) [cytosol] → Etravarine Dihydroxylated (M4, M5, M6) [periplasm]

450. Etravarine Dihydroxylated (M4, M5, M6) diffusion extracellular to periplasm (DOH_ETRtex)
   Etravarine Dihydroxylated (M4, M5, M6) [extracellular space] ⇌ Etravarine Dihydroxylated (M4, M5, M6) [periplasm]

451. Dihydroxyvoriconazole Glucuronide diffusion extracellular to periplasm (DOH_VCZ_GLCtex)
   Dihydroxyvoriconazole Glucuronide [extracellular space] ⇌ Dihydroxyvoriconazole Glucuronide [periplasm]

452. Glucuronate transport in via proton symport Dihydroxyvoriconazole Glucuronide, periplasmatic (DOH_VCZ_GLCt2pp)
   Dihydroxyvoriconazole Glucuronide [periplasm] + H+ [periplasm] → Dihydroxyvoriconazole Glucuronide [cytosol] + H+ [cytosol]

453. beta-glucuronidase reaction product export Dihydroxyvoriconazole, periplasmatic (DOH_VCZtepp)
   Dihydroxyvoriconazole [cytosol] → Dihydroxyvoriconazole [periplasm]

454. Dihydroxyvoriconazole diffusion extracellular to periplasm (DOH_VCZtex)
   Dihydroxyvoriconazole [extracellular space] ⇌ Dihydroxyvoriconazole [periplasm]

455. 2-deoxy-D-ribose diffusion extracellular to periplasm (DRIBtex)
   2-deoxy-D-ribose [extracellular space] ⇌ 2-deoxy-D-ribose [periplasm]

456. Deoxyribose transport via ABC system, periplasmatic (DRIBabcpp)
   ATP [cytosol] + 2-deoxy-D-ribose [periplasm] + H2O [cytosol] → ADP [cytosol] + 2-deoxy-D-ribose [cytosol] + H+ [cytosol] + phosphate [cytosol]

457. Deoxyuridine diffusion extracellular to periplasm (DURItex)
   Deoxyuridine [extracellular space] ⇌ Deoxyuridine [periplasm]

458. deoxyuridine transport in via proton symport, periplasmatic (DURIt2pp)
   Deoxyuridine [periplasm] + H+ [periplasm] → Deoxyuridine [cytosol] + H+ [cytosol]

459. Dextrorphan O-Glucuronide diffusion extracellular to periplasm (DXO_GLCtex)
   Dextrorphan O-Glucuronide [extracellular space] ⇌ Dextrorphan O-Glucuronide [periplasm]

460. Glucuronate transport in via proton symport Dextrorphan O-Glucuronide, periplasmatic (DXO_GLCt2pp)
   Dextrorphan O-Glucuronide [periplasm] + H+ [periplasm] → Dextrorphan O-Glucuronide [cytosol] + H+ [cytosol]

461. beta-glucuronidase reaction product export Dextrorphan, periplasmatic (DXOtepp)
   Dextrorphan [cytosol] → Dextrorphan [periplasm]

462. Dextrorphan diffusion extracellular to periplasm (DXOtex)
   Dextrorphan [extracellular space] ⇌ Dextrorphan [periplasm]

463. Efavirenz Glucuronide diffusion extracellular to periplasm (EFV_GLCtex)
   Efavirenz Glucuronide [extracellular space] ⇌ Efavirenz Glucuronide [periplasm]

464. Glucuronate transport in via proton symport Efavirenz Glucuronide, periplasmatic (EFV_GLCt2pp)
   Efavirenz Glucuronide [periplasm] + H+ [periplasm] → Efavirenz Glucuronide [cytosol] + H+ [cytosol]

465. beta-glucuronidase reaction product export Efavirenz, periplasmatic (EFVtepp)
   Efavirenz [cytosol] → Efavirenz [periplasm]

466. Efavirenz diffusion extracellular to periplasm (EFVtex)
   Efavirenz [extracellular space] ⇌ Efavirenz [periplasm]

467. Eltrombopag Glucuronide (M2) diffusion extracellular to periplasm (ELTR_GLCtex)
   Eltrombopag Glucuronide (M2) [extracellular space] ⇌ Eltrombopag Glucuronide (M2) [periplasm]

468. Glucuronate transport in via proton symport Eltrombopag Glucuronide (M2), periplasmatic (ELTR_GLCt2pp)
   Eltrombopag Glucuronide (M2) [periplasm] + H+ [periplasm] → Eltrombopag Glucuronide (M2) [cytosol] + H+ [cytosol]

469. Eltrombopag M3 (Glucuronide Conjugate) diffusion extracellular to periplasm (ELTR_M3tex)
   Eltrombopag M3 (Glucuronide Conjugate) [extracellular space] ⇌ Eltrombopag M3 (Glucuronide Conjugate) [periplasm]

470. Glucuronate transport in via proton symport Eltrombopag M3 (Glucuronide Conjugate), periplasmatic (ELTR_M3t2pp)
   Eltrombopag M3 (Glucuronide Conjugate) [periplasm] + H+ [periplasm] → Eltrombopag M3 (Glucuronide Conjugate) [cytosol] + H+ [cytosol]

471. Eltrombopag M4 (Glucuronide Conjugate) diffusion extracellular to periplasm (ELTR_M4tex)
   Eltrombopag M4 (Glucuronide Conjugate) [extracellular space] ⇌ Eltrombopag M4 (Glucuronide Conjugate) [periplasm]

472. Glucuronate transport in via proton symport Eltrombopag M4 (Glucuronide Conjugate), periplasmatic (ELTR_M4t2pp)
   Eltrombopag M4 (Glucuronide Conjugate) [periplasm] + H+ [periplasm] → Eltrombopag M4 (Glucuronide Conjugate) [cytosol] + H+ [cytosol]

473. beta-glucuronidase reaction product export Eltrombopag, periplasmatic (ELTRtepp)
   Eltrombopag [cytosol] → Eltrombopag [periplasm]

474. Eltrombopag diffusion extracellular to periplasm (ELTRtex)
   Eltrombopag [extracellular space] ⇌ Eltrombopag [periplasm]

475. 17beta-estradiol 3-glucosiduronic acid diffusion extracellular to periplasm (ESTRADIOLGLCtex)
   17beta-estradiol 3-glucosiduronic acid [extracellular space] ⇌ 17beta-estradiol 3-glucosiduronic acid [periplasm]

476. Glucuronate transport in via proton symport estradiol-17-glucuronide, periplasmatic (ESTRADIOLGLCt2ipp)
   17beta-estradiol 3-glucosiduronic acid [periplasm] + H+ [periplasm] → 17beta-estradiol 3-glucosiduronic acid [cytosol] + H+ [cytosol]

477. beta-glucuronidase reaction product export estradiol, periplasmatic (ESTRADIOLtepp)
   Estradiol c [cytosol] → Estradiol c [periplasm]

478. estradiol diffusion extracellular to periplasm (ESTRADIOLtex)
   Estradiol c [extracellular space] ⇌ Estradiol c [periplasm]

479. 16-Glucuronide-estriol diffusion extracellular to periplasm (ESTRIOLGLCtex)
   16-Glucuronide-estriol [extracellular space] ⇌ 16-Glucuronide-estriol [periplasm]

480. Glucuronate transport in via proton symport estriol-16-glucuronide, periplasmatic (ESTRIOLGLCt2pp)
   16-Glucuronide-estriol [periplasm] + H+ [periplasm] → 16-Glucuronide-estriol [cytosol] + H+ [cytosol]

481. beta-glucuronidase reaction product export estriol, periplasmatic (ESTRIOLtepp)
   Estriol c [cytosol] → Estriol c [periplasm]

482. estriol diffusion extracellular to periplasm (ESTRIOLtex)
   Estriol c [extracellular space] ⇌ Estriol c [periplasm]

483. estrone 3-glucosiduronic acid diffusion extracellular to periplasm (ESTRONEGLCtex)
   estrone 3-glucosiduronic acid [extracellular space] ⇌ estrone 3-glucosiduronic acid [periplasm]

484. Glucuronate transport in via proton symport Estrone-3-glucuronide, periplasmatic (ESTRONEGLCt2pp)
   estrone 3-glucosiduronic acid [periplasm] + H+ [periplasm] → estrone 3-glucosiduronic acid [cytosol] + H+ [cytosol]

485. estrone diffusion extracellular to periplasm (ESTRONEtex)
   Estrone cytosol [extracellular space] ⇌ Estrone cytosol [periplasm]

486. beta-glucuronidase reaction product export estrone, periplasmatic (ESTRONEtpp)
   Estrone cytosol [cytosol] → Estrone cytosol [periplasm]

487. etha[c] diffusion extracellular to periplasm (ETHAtex)
   Ethanolamine [extracellular space] ⇌ Ethanolamine [periplasm]

488. Ethanolamine transport in via proton symport, periplasmatic (ETHAt2pp)
   Ethanolamine [periplasm] + H+ [periplasm] → Ethanolamine [cytosol] + H+ [cytosol]

489. ethanesulfonate diffusion extracellular to periplasm (ETHSO3tex)
   ethanesulfonate [extracellular space] ⇌ ethanesulfonate [periplasm]

490. ethanesulfonate transport via ABC system, periplasmatic (ETHSO3abcpp)
   ATP [cytosol] + ethanesulfonate [periplasm] + H2O [cytosol] → ADP [cytosol] + ethanesulfonate [cytosol] + H+ [cytosol] + phosphate [cytosol]

491. ethanol diffusion extracellular to periplasm (ETOHtex)
   Ethanol [extracellular space] ⇌ Ethanol [periplasm]

492. ethanol reversible transport via proton symport, periplasmatic (ETOHt2rpp)
   Ethanol [periplasm] + H+ [periplasm] ⇌ Ethanol [cytosol] + H+ [cytosol]

493. Ezetimibe Glucuronide diffusion extracellular to periplasm (EZTMB_GLCtex)
   Ezetimibe Glucuronide [extracellular space] ⇌ Ezetimibe Glucuronide [periplasm]

494. Glucuronate transport in via proton symport Ezetimibe Glucuronide, periplasmatic (EZTMB_GLCt2pp)
   Ezetimibe Glucuronide [periplasm] + H+ [periplasm] → Ezetimibe Glucuronide [cytosol] + H+ [cytosol]

495. beta-glucuronidase reaction product export Ezetimibe, periplasmatic (EZTMBtepp)
   Ezetimibe [cytosol] → Ezetimibe [periplasm]

496. Ezetimibe diffusion extracellular to periplasm (EZTMBtex)
   Ezetimibe [extracellular space] ⇌ Ezetimibe [periplasm]

497. formaldehyde diffusion extracellular to periplasm (FALDtex)
   formaldehyde [extracellular space] ⇌ formaldehyde [periplasm]

498. Free Diffusion, periplasmatic (r1421pp)
   formaldehyde [periplasm] ⇌ formaldehyde [cytosol]

499. 5-Fluorocytosine diffusion extracellular to periplasm (FCSNtex)
   5-Fluorocytosine [extracellular space] ⇌ 5-Fluorocytosine [periplasm]

500. 5-fluorocytosine transport via Faciliated Diffusion, periplasmatic (FCSNtpp)
   5-Fluorocytosine [periplasm] ⇌ 5-Fluorocytosine [cytosol]

501. Fe2+ diffusion extracellular to periplasm (FE2tex)
   Fe2+ [extracellular space] ⇌ Fe2+ [periplasm]

502. iron (II) transport via ABC system, periplasmatic (FE2abcpp)
   ATP [cytosol] + Fe2+ [periplasm] + H2O [cytosol] → ADP [cytosol] + Fe2+ [cytosol] + H+ [cytosol] + phosphate [cytosol]

503. Fe3+ diffusion extracellular to periplasm (FE3tex)
   Fe3+ [extracellular space] ⇌ Fe3+ [periplasm]

504. iron (III) transport via ABC system, periplasmatic (FE3abcpp), EC 3.6.3.30
   ATP [cytosol] + Fe3+ [periplasm] + H2O [cytosol] → ADP [cytosol] + Fe3+ [cytosol] + H+ [cytosol] + phosphate [cytosol]

505. iron III transport, periplasmatic (FE3t4pp)
   Fe3+ [periplasm] → Fe3+ [cytosol]

506. Ferrichrome diffusion extracellular to periplasm (FECRMtex)
   Ferrichrome [extracellular space] ⇌ Ferrichrome [periplasm]

507. Ferrichrome transport via ABC module, periplasmatic (FECRMabcpp), EC 3.6.3.34
   ATP [cytosol] + Ferrichrome [periplasm] + H2O [cytosol] → ADP [cytosol] + Ferrichrome [cytosol] + H+ [cytosol] + phosphate [cytosol]

508. Folate secretion, periplasmatic (FOLtepp)
   Folate [cytosol] → Folate [periplasm]

509. Folate diffusion extracellular to periplasm (FOLtex)
   Folate [extracellular space] ⇌ Folate [periplasm]

510. Formate diffusion extracellular to periplasm (FORtex)
   Formate [extracellular space] ⇌ Formate [periplasm]

511. formate transport in via proton symport, periplasmatic (FORt2rpp)
   Formate [periplasm] + H+ [periplasm] ⇌ Formate [cytosol] + H+ [cytosol]

512. D-Fructuronate diffusion extracellular to periplasm (FRUURtex)
   D-Fructuronate [extracellular space] ⇌ D-Fructuronate [periplasm]

513. D-fructuronate transport via proton symport, reversible, periplasmatic (FRUURt2rpp)
   D-Fructuronate [periplasm] + H+ [periplasm] ⇌ D-Fructuronate [cytosol] + H+ [cytosol]

514. D-Fructose diffusion extracellular to periplasm (FRUtex)
   D-Fructose [extracellular space] ⇌ D-Fructose [periplasm]

515. D-fructose transport via PEP:Pyr PTS, periplasmatic (FRUptspp)
   D-Fructose [periplasm] + Phosphoenolpyruvate [cytosol] → D-Fructose 1-phosphate [cytosol] + Pyruvate [cytosol]

516. L-Fucose 1-phosphate diffusion extracellular to periplasm (FUC1P_Ltex)
   L-Fucose 1-phosphate [extracellular space] ⇌ L-Fucose 1-phosphate [periplasm]

517. Fucose 1-phosphate transport via phosphate antiport, periplasmatic (F1PPtpp)
   L-Fucose 1-phosphate [periplasm] + 2 phosphate [cytosol] ⇌ L-Fucose 1-phosphate [cytosol] + 2 phosphate [periplasm]

518. Fumarate diffusion extracellular to periplasm (FUMtex)
   Fumarate [extracellular space] ⇌ Fumarate [periplasm]

519. Fumarate transport via proton symport (2 H), periplasmatic (FUMt2_2pp)
   Fumarate [periplasm] + 2 H+ [periplasm] → Fumarate [cytosol] + 2 H+ [cytosol]

520. Fumarate transport via diffusion, periplasmatic (FUMtpp)
   Fumarate [cytosol] ⇌ Fumarate [periplasm]

521. fumarate irreversible transport via symport, periplasmatic (FUMt2pp)
   Fumarate [periplasm] + H+ [periplasm] → Fumarate [cytosol] + H+ [cytosol]

522. fluvstatin-glucuronide diffusion extracellular to periplasm (FVSGLUCtex)
   fluvstatin-glucuronide [extracellular space] ⇌ fluvstatin-glucuronide [periplasm]

523. Glucuronate transport in via proton symport fluvstatin-glucuronide, periplasmatic (FVSGLUCt2pp)
   fluvstatin-glucuronide [periplasm] + H+ [periplasm] → fluvstatin-glucuronide [cytosol] + H+ [cytosol]

524. des-isopropyl-dihydro-fluvastatin-tetranor-glucuronide diffusion extracellular to periplasm (FVSTETGLUtex)
   des-isopropyl-dihydro-fluvastatin-tetranor-glucuronide [extracellular space] ⇌ des-isopropyl-dihydro-fluvastatin-tetranor-glucuronide [periplasm]

525. Glucuronate transport in via proton symport des-isopropyl-dihydro-fluvastatin-tetranor-glucuronide, periplasmatic (FVSTETGLUt2pp)
   des-isopropyl-dihydro-fluvastatin-tetranor-glucuronide [periplasm] + H+ [periplasm] → des-isopropyl-dihydro-fluvastatin-tetranor-glucuronide [cytosol] + H+ [cytosol]

526. beta-glucuronidase reaction product export des-isopropyl-dihydro-fluvastatin-tetranor, periplasmatic (FVSTETtepp)
   des-isopropyl-dihydro-fluvastatin-tetranor [cytosol] → des-isopropyl-dihydro-fluvastatin-tetranor [periplasm]

527. des-isopropyl-dihydro-fluvastatin-tetranor diffusion extracellular to periplasm (FVSTETtex)
   des-isopropyl-dihydro-fluvastatin-tetranor [extracellular space] ⇌ des-isopropyl-dihydro-fluvastatin-tetranor [periplasm]

528. beta-glucuronidase reaction product export fluvastatin, periplasmatic (FVStepp)
   fluvastatin [cytosol] → fluvastatin [periplasm]

529. fluvastatin diffusion extracellular to periplasm (FVStex)
   fluvastatin [extracellular space] ⇌ fluvastatin [periplasm]

530. D-Glucose 6-phosphate diffusion extracellular to periplasm (G6Ptex)
   D-Glucose 6-phosphate [extracellular space] ⇌ D-Glucose 6-phosphate [periplasm]

531. Glucose-6-phosphate transport via phosphate antiport, periplasmatic (G6Pt6_2pp)
   D-Glucose 6-phosphate [periplasm] + 2 phosphate [cytosol] → D-Glucose 6-phosphate [cytosol] + 2 phosphate [periplasm]

532. D-Galactonate diffusion extracellular to periplasm (GALCTN_Dtex)
   D-Galactonate [extracellular space] ⇌ D-Galactonate [periplasm]

533. D-galactonate transport via proton symport, reversible, periplasmatic (GALCTNt2rpp)
   D-Galactonate [periplasm] + H+ [periplasm] ⇌ D-Galactonate [cytosol] + H+ [cytosol]

534. D-Galactarate diffusion extracellular to periplasm (GALCT_Dtex)
   D-Galactarate [extracellular space] ⇌ D-Galactarate [periplasm]

535. galactarate transport in via proton symport, periplasmatic (GALACtpp)
   D-Galactarate [periplasm] + H+ [periplasm] ⇌ D-Galactarate [cytosol] + H+ [cytosol]

536. galactitol diffusion extracellular to periplasm (GALTtex)
   galactitol [extracellular space] ⇌ galactitol [periplasm]

537. Galactitol transport via PEP:Pyr PTS, periplasmatic (GALTptspp)
   galactitol [periplasm] + Phosphoenolpyruvate [cytosol] → Galactitol 1-phosphate [cytosol] + Pyruvate [cytosol]

538. galacturonate transport in via proton symport, periplasmatic (GALURt2rpp)
   D-Galacturonate [cytosol] + H+ [cytosol] ⇌ D-Galacturonate [periplasm] + H+ [periplasm]

539. D-Galacturonate diffusion extracellular to periplasm (GALURtex)
   D-Galacturonate [extracellular space] ⇌ D-Galacturonate [periplasm]

540. D-Galactose diffusion extracellular to periplasm (GALtex)
   D-Galactose [extracellular space] ⇌ D-Galactose [periplasm]

541. D-galactose transport via ABC system, periplasmatic (GALabcpp), EC 3.6.3.17
   ATP [cytosol] + D-Galactose [periplasm] + H2O [cytosol] → ADP [cytosol] + D-Galactose [cytosol] + H+ [cytosol] + phosphate [cytosol]

542. Galactose Transport (Uniport), periplasmatic (GALt1rpp)
   D-Galactose [periplasm] ⇌ D-Galactose [cytosol]

543. D-Galactose Transport via Proton Symport, periplasmatic (GALt2_2ipp)
   D-Galactose [periplasm] + 2 H+ [periplasm] → D-Galactose [cytosol] + 2 H+ [cytosol]

544. D-Glucosamine diffusion extracellular to periplasm (GAMtex)
   D-Glucosamine [extracellular space] ⇌ D-Glucosamine [periplasm]

545. D-glucosamine transport via PEP:Pyr PTS, periplasmatic (GAMptspp)
   D-Glucosamine [periplasm] + Phosphoenolpyruvate [cytosol] → D-Glucosamine 6-phosphate [cytosol] + Pyruvate [cytosol]

546. gamma-butyrobetaine transport, periplasmatic (GBBTNtpp)
   gamma-butyrobetaine [cytosol] → gamma-butyrobetaine [periplasm]

547. glucuronide-conjugate of 3-methoxy-acetaminophen diffusion extracellular to periplasm (GLC3MEACPtex)
   glucuronide-conjugate of 3-methoxy-acetaminophen [extracellular space] ⇌ glucuronide-conjugate of 3-methoxy-acetaminophen [periplasm]

548. Glucuronate transport in via proton symport glucuronide-conjugate of 3-methoxy-acetaminophen, periplasmatic (GLC3MEACPt2pp)
   glucuronide-conjugate of 3-methoxy-acetaminophen [periplasm] + H+ [periplasm] → glucuronide-conjugate of 3-methoxy-acetaminophen [cytosol] + H+ [cytosol]

549. D-gluconate diffusion extracellular to periplasm (GLCNtex)
   D-gluconate [extracellular space] ⇌ D-gluconate [periplasm]

550. D-gluconate transport via proton symport, reversible, periplasmatic (GLCNt2rpp)
   D-gluconate [periplasm] + H+ [periplasm] ⇌ D-gluconate [cytosol] + H+ [cytosol]

551. D-glucarate(2-) diffusion extracellular to periplasm (GLCRtex)
   D-glucarate(2-) [extracellular space] ⇌ D-glucarate(2-) [periplasm]

552. glucarate transport in via proton symport, periplasmatic (GLCRt2pp)
   D-glucarate(2-) [periplasm] + H+ [periplasm] ⇌ D-glucarate(2-) [cytosol] + H+ [cytosol]

553. D-glucuronate diffusion extracellular to periplasm (GLCURtex)
   D-glucuronate [extracellular space] ⇌ D-glucuronate [periplasm]

554. glucuronate transport in via proton symport, periplasmatic (GLCURt2rpp)
   D-glucuronate [periplasm] + H+ [periplasm] ⇌ D-glucuronate [cytosol] + H+ [cytosol]

555. D-glucose diffusion extracellular to periplasm (GLC_Dtex)
   D-glucose [extracellular space] ⇌ D-glucose [periplasm]

556. D-glucose transport via ABC system, periplasmatic (GLCabcpp), EC 3.6.3.17
   ATP [cytosol] + D-glucose [periplasm] + H2O [cytosol] → ADP [cytosol] + D-glucose [cytosol] + H+ [cytosol] + phosphate [cytosol]

557. D-glucose transport via PEP:Pyr PTS, periplasmatic (GLCptspp)
   D-glucose [periplasm] + Phosphoenolpyruvate [cytosol] → D-Glucose 6-phosphate [cytosol] + Pyruvate [cytosol]

558. D-glucose transport in via proton symport, periplasmatic (GLCt2pp)
   D-glucose [periplasm] + H+ [periplasm] → D-glucose [cytosol] + H+ [cytosol]

559. L-glutamine diffusion extracellular to periplasm (GLN_Ltex)
   L-glutamine [extracellular space] ⇌ L-glutamine [periplasm]

560. L-glutamine transport via ABC system, periplasmatic (GLNabcpp), EC 3.6.3.21
   ATP [cytosol] + L-glutamine [periplasm] + H2O [cytosol] → ADP [cytosol] + L-glutamine [cytosol] + H+ [cytosol] + phosphate [cytosol]

561. L-glutamine reversible transport via proton symport, periplasmatic (GLNt2rpp)
   L-glutamine [periplasm] + H+ [periplasm] ⇌ L-glutamine [cytosol] + H+ [cytosol]

562. Galantamine Glucuronide diffusion extracellular to periplasm (GLTMN_GLCtex)
   Galantamine Glucuronide [extracellular space] ⇌ Galantamine Glucuronide [periplasm]

563. Glucuronate transport in via proton symport Galantamine Glucuronide, periplasmatic (GLTMN_GLCt2pp)
   Galantamine Glucuronide [periplasm] + H+ [periplasm] → Galantamine Glucuronide [cytosol] + H+ [cytosol]

564. beta-glucuronidase reaction product export Galantamine, periplasmatic (GLTMNtepp)
   Galantamine [cytosol] → Galantamine [periplasm]

565. Galantamine diffusion extracellular to periplasm (GLTMNtex)
   Galantamine [extracellular space] ⇌ Galantamine [periplasm]

566. L-glutamate diffusion extracellular to periplasm (GLU_Ltex)
   L-glutamate [extracellular space] ⇌ L-glutamate [periplasm]

567. L-glutamate transport via ABC system, periplasmatic (GLUabcpp), EC 3.6.3.21
   ATP [cytosol] + L-glutamate [periplasm] + H2O [cytosol] → ADP [cytosol] + L-glutamate [cytosol] + H+ [cytosol] + phosphate [cytosol]

568. L-glutamate transport in via proton symport, periplasmatic (GLUt2pp)
   L-glutamate [periplasm] + H+ [periplasm] → L-glutamate [cytosol] + H+ [cytosol]